One subsystem of 4359 (SBRG/Pseudomonas_putida_GEMs), a genome-scale metabolic model of an organism or community that the file does not name: 4 reactions and 5 genes.
The model file names no subsystems; reactions are grouped by the subsystem or pathway that their identifiers have in BiGG, VMH, KEGG or MetaCyc, so a group may be only a fragment of its pathway.

1. Valine dehydrogenase, EC 1.4.1.9
   H2O + L-Isoleucine + NAD+ ⇌ (S)-3-Methyl-2-oxopentanoate + H+ + NADH + Ammonium  (cytosol)
   Genes: PP_4617

2. Histidinol phosphate transaminase, EC 2.6.1.9
   L-Glutamate + 3-(Imidazol-4-yl)-2-oxopropyl phosphate → 2-Oxoglutarate + L-Histidinol phosphate  (cytosol)
   Genes: 31800_01756 or 12633_00997

3. Tetrahydrodipicolinate acetyltransferase, EC 2.3.1.-, 2.3.1.89
   Acetyl-CoA + H2O + 2,3,4,5-Tetrahydrodipicolinate → N Acetyl L 2 amino 6 oxopimelate + CoA  (cytosol)
   Genes: 12633_01081

4. 3 hydroxyisobutyrate dehydrogenase
   3-Hydroxy-2-methylpropanoate + NAD+ → 2-Methyl-3-oxopropanoate + H+ + NADH  (cytosol)
   Genes: 12633_04695

Genes: PP_4617, 31800_01756, 12633_00997, 12633_01081, 12633_04695

Subsystem: Amino acids and related molecules